Amino sugar and nucleotide sugar metabolism in an organism or community that the file does not name
Subsystem of gimme_rna_output (diCenzo-GC/Tn-Core), a genome-scale metabolic model of an organism or community that the file does not name. It holds 6 reactions and 7 genes.
The model file names no subsystems; reactions are grouped by the subsystem or pathway that their identifiers have in BiGG, VMH, KEGG or MetaCyc, so a group may be only a fragment of its pathway.

1. Acetyl-CoA:D-glucosamine-1-phosphate N-acetyltransferase, EC 2.3.1.157
   D-Glucosamine1-phosphate + Acetyl-CoA => H+ + CoA + N-Acetyl-D-glucosamine1-phosphate  (cytosol)
   Genes: smc00232 and smc00232
   Note: PROTEIN_ASSOCIATION:(glmU and glmU);KEGG_RID:R05332;PROTEIN_CLASS:2.3.1.4

2. UTP:N-acetyl-alpha-D-glucosamine-1-phosphate uridylyltransferase, EC 2.7.7.23
   N-Acetyl-D-glucosamine1-phosphate + UTP => PPi + UDP-N-acetylglucosamine  (cytosol)
   Genes: smc00232 and smc00232
   Note: PROTEIN_ASSOCIATION:(glmU and glmU);KEGG_RID:R00416;PROTEIN_CLASS:2.7.7.23

3. Phosphoenolpyruvate:UDP-N-acetyl-D-glucosamine, EC 2.5.1.7
   UDP-N-acetylglucosamine + Phosphoenolpyruvate => H+ + Phosphate + UDP-N-acetylglucosamine enolpyruvate  (cytosol)
   Genes: smc02305
   Note: PROTEIN_ASSOCIATION:murA;KEGG_RID:R00660;PROTEIN_CLASS:2.5.1.7

4. D-Glucosamine 1-phosphate 1,6-phosphomutase, EC 5.4.2.10
   D-Glucosamine1-phosphate => D-Glucosamine phosphate  (cytosol)
   Genes: smb21081 or smc00637
   Note: PROTEIN_ASSOCIATION:(manB or glmM);KEGG_RID:R02060;PROTEIN_CLASS:5.4.2.2

5. D-Glucosamine-6-phosphate ketol-isomerase(deaminating), EC 3.5.99.6
   H2O + D-Glucosamine phosphate => D-fructose-6-phosphate + NH3  (cytosol)
   Genes: smb21218 or smc02877
   Note: PROTEIN_ASSOCIATION:(smb21218 or smc02877);KEGG_RID:R00765;PROTEIN_CLASS:3.5.99.6

6. UDP-N-acetylmuramate:NADP+ oxidoreductase, EC 1.1.1.158, 1.3.1.98
   NADP + UDP-MurNAc => H+ + NADPH + UDP-N-acetylglucosamine enolpyruvate  (cytosol)
   Genes: smc01868
   Note: PROTEIN_ASSOCIATION:murB;KEGG_RID:R03192;PROTEIN_CLASS:1.1.1.158